One subsystem of 673.18 (emmamglass/ProbioticsAndWomensHealth), a genome-scale metabolic model of Grimontia hollisae: 17 reactions and 14 genes.
The model file names no subsystems; reactions are grouped by the subsystem or pathway that their identifiers have in BiGG, VMH, KEGG or MetaCyc, so a group may be only a fragment of its pathway.
The model names genes by KEGG entries, such as gho:AL542_09775. These are probably homologs, not this organism's own genes.

1. (S)-2-acetolactate pyruvate-lyase (carboxylating), EC 2.2.1.6, 4.1.3.18
   2 Pyruvate + H+ → CO2 + (2S)-2-hydroxy-2-methyl-3-oxobutanoate  (cytosol)
   Genes: gho:AL542_09775 or gho:AL542_11780 or rub:GBA63_11955 or gho:AL542_09780 or gho:AL542_11775

2. (R)-2,3-Dihydroxy-3-methylbutanoate:NADP+ oxidoreductase (isomerizing), EC 1.1.1.86
   NADPH + H+ + (2S)-2-hydroxy-2-methyl-3-oxobutanoate ⇌ NADP + (2R)-2,3-dihydroxy-3-methylbutanoate  (cytosol)
   Genes: gho:AL542_09440

3. (R)-2,3-Dihydroxy-3-methylbutanoate hydro-lyase, EC 4.2.1.9
   (2R)-2,3-dihydroxy-3-methylbutanoate → H2O + 3-Methyl-2-oxobutanoate  (cytosol)
   Genes: gho:AL542_09765

4. Valine--Pyruvate Aminotransferase, EC 2.6.1.66
   L-Valine + Pyruvate ⇌ 3-Methyl-2-oxobutanoate + L-Alanine  (cytosol)
   Genes: gho:AL542_04725 or gho:AL542_09545

5. 2-Isopropylmalate Synthase, EC 2.3.3.13, 4.1.3.12
   H2O + Acetyl-CoA + 3-Methyl-2-oxobutanoate → CoA + H+ + 2-Isopropylmalate  (cytosol)
   Genes: gho:AL542_11745 or sku:Sulku_2675

6. Isopropylmalate Isomerase, EC 4.2.1.33
   2-Isopropylmalate ⇌ 2-Isopropylmaleate + H2O  (cytosol)
   Genes: gho:AL542_11735 or gho:AL542_11730

7. Isopropylmalate Isomerase, EC 4.2.1.33
   3-Isopropylmalate ⇌ H2O + 2-Isopropylmaleate  (cytosol)
   Genes: gho:AL542_11735 or gho:AL542_11730

8. (S)-2-Acetolactate methylmutase, EC 1.1.1.86, 5.4.99.3
   (2S)-2-hydroxy-2-methyl-3-oxobutanoate ⇌ 2-Oxo-3-hydroxyisovalerate  (cytosol)
   Genes: gho:AL542_09440

9. (R)-2,3-Dihydroxy-3-methylbutanoate:NADP+ oxidoreductase, EC 1.1.1.86
   NADP + 2,3-Dihydroxy-isovalerate ⇌ NADPH + H+ + 2-Oxo-3-hydroxyisovalerate  (cytosol)
   Genes: gho:AL542_09440

10. (R)-2-Methylmalate Hydro-Lyase, EC 4.2.1.35
   D-Citramalate ⇌ H2O + Citraconate  (cytosol)
   Genes: gho:AL542_11735 or gho:AL542_11730

11. 2-methylmaleate hydratase
   Citraconate + H2O ⇌ D-erythro-3-Methylmalate  (cytosol)
   Genes: gho:AL542_11735 or gho:AL542_11730

12. (2R,3S)-3-methylmalate:NAD+ oxidoreductase, EC 1.1.1.85
   NAD + D-erythro-3-Methylmalate → NADH + CO2 + 2-Oxobutyrate  (cytosol)
   Genes: gho:AL542_11740

13. Acetolactate Synthase, EC 2.2.1.6
   Pyruvate + H+ + 2-Oxobutyrate ⇌ CO2 + 2-Aceto-2-hydroxybutanoate  (cytosol)
   Genes: gho:AL542_09775 or gho:AL542_11780 or rub:GBA63_11955 or gho:AL542_09780 or gho:AL542_11775

14. (S)-2-Aceto-2-hydroxybutanoate:NADP+ oxidoreductase (isomerizing), EC 1.1.1.86, 5.4.99.3
   2-Aceto-2-hydroxybutanoate ⇌ (R)-3-Hydroxy-3-methyl-2-oxopentanoate  (cytosol)
   Genes: gho:AL542_09440

15. (R)-2,3-Dihydroxy-3-methylpentanoate:NADP+ oxidoreductase, EC 1.1.1.86
   NADP + 2,3-Dihydroxy-3-methylvalerate ⇌ NADPH + H+ + (R)-3-Hydroxy-3-methyl-2-oxopentanoate  (cytosol)
   Genes: gho:AL542_09440

16. Dihydroxy-Acid Dehydratase, EC 4.2.1.9
   2,3-Dihydroxy-3-methylvalerate → H2O + 3MOP  (cytosol)
   Genes: gho:AL542_09765

17. (2R,3S)-3-isopropylmalate:NAD+ oxidoreductase, EC 1.1.1.85
   NAD + 3-Isopropylmalate ⇌ 2-isopropyl-3-oxosuccinate + NADH + H+  (cytosol)
   Genes: gho:AL542_11740

Subsystem: Valine, leucine and isoleucine biosynthesis